One subsystem of output_orthofinder_from_HS (PaulineGHG/aucomana), a genome-scale metabolic model of an organism or community that the file does not name: 4 reactions and 5 genes.

reaction | equation | compartment | EC | gene rule | PMID
2,3,4-saturated fatty acyl-CoA synthetase | ATP + a 2,3,4-saturated fatty acid + CoA -> a 2,3,4-saturated fatty acyl CoA + diphosphate + AMP | cytosol | - | EC042_1970 | -
enoyl-CoA hydratase | a (2E)-2-enoyl-CoA + H2O -> a 2,3,4-saturated (3S)-3-hydroxyacyl-CoA | cytosol | - | (EC042_4224) or (EC042_2581) | -
fatty oxidation complex, alpha subunit FadJ | a 2,3,4-saturated (3S)-3-hydroxyacyl-CoA + NAD+ -> NADH + a 2,3,4-saturated 3-oxoacyl-CoA + H+ | cytosol | - | (EC042_4224) or (EC042_2581) | -
beta-ketoadipyl CoA thiolase | CoA + a 2,3,4-saturated 3-oxoacyl-CoA -> a 2,3,4-saturated fatty acyl CoA + acetyl-CoA | cytosol | - | (EC042_4223) or (EC042_2582) | -

Genes: EC042_1970, EC042_4224, EC042_2581, EC042_4223, EC042_2582

Subsystem: fatty acid beta-oxidation II (peroxisome)